Inositol phosphate metabolism - Streptomyces sp. W1SF4
KEGG pathway stws00562
Organism: Streptomyces sp. W1SF4
The steps and any description are KEGG's general ones. This genome's genes are matched to them by orthology.
Only part of this genome's gene assignments is listed here.
Class: Metabolism > Carbohydrate metabolism

Reactions:
  2-Deoxy-5-keto-D-gluconic acid => 2-Deoxy-5-keto-D-gluconic acid 6-phosphate. 2-Deoxy-5-keto-D-gluconic acid + ATP <=> 2-Deoxy-5-keto-D-gluconic acid 6-phosphate + ADP (R05661, EC 2.7.1.92). Catalysed by 5-dehydro-2-deoxygluconokinase: iolC (D1J60_12665).
